De Novo Triacylglycerol Biosynthesis TG(20:1(11Z)/22:0/22:4(7Z,10Z,13Z,16Z)) (SMP0076429, PW077445)

Organism: Bos taurus
Category: Metabolic

Description:
A triglyceride (TG, triacylglycerol, TAG, or triacylglyceride) is an ester derived from glycerol and three fatty acids. Triglycerides are the main constituents of body fat in humans and other animals, as well as vegetable fat. They are also present in the blood to enable the bidirectional transference of adipose fat and blood glucose from the liver, and are a major component of human skin oils (Wikipedia). De novo biosynthesis of triglycerides is also known as the phosphatidic acid pathway, and it is mainly associated with the liver and adipose tissue. All membrane-localized enzymes are coloured dark green in the image. First, dihydroxyacetone phosphate (or glycerone phosphate) from glycolysis is used by the cytosolic enzyme glycerol-3-phosphate dehydrogenase [NAD(+)] to synthesize sn-glycerol 3-phosphate. Second, the mitochondrial outer membrane enzyme glycerol-3-phosphate acyltransferase esterifies an acyl-group to the sn-1 position of sn-glycerol 3-phosphate to form 1-acyl-sn-glycerol 3-phosphate (lysophosphatidic acid or LPA). The next three steps are localized to the endoplasmic reticulum membrane. The enzyme 1-acyl-sn-glycerol-3-phosphate acyltransferase converts LPA into phosphatidic acid (1,2-diacyl-sn-glycerol 3-phosphate) by esterifying an acyl-group to the sn-2 position of the glycerol backbone. Next, magnesium-dependent phosphatidate phosphatase catalyzes the conversion of phosphatidic acid into diacylglycerol. Last, the enzyme diacylglycerol O-acyltransferase synthesizes triacylglycerol from diacylglycerol and a fatty acyl-CoA.

Reactions and transport:
1. NADH + Dihydroxyacetone phosphate + Hydrogen Ion => NAD + Glycerol 3-phosphate; enzyme: Glycerol-3-phosphate dehydrogenase [NAD(+)], cytoplasmic (GPD1)
2. Gondoyl-CoA + Glycerol 3-phosphate => Coenzyme A + LPA(20:1(11Z)/0:0); enzyme: Dihydroxyacetone phosphate acyltransferase (GNPAT)
3. Transport: LPA(20:1(11Z)/0:0) [Mitochondrial Outer Membrane] => LPA(20:1(11Z)/0:0) [Endoplasmic Reticulum Membrane]
4. LPA(20:1(11Z)/0:0) + Docosanoyl-CoA => Coenzyme A + PA(20:1(11Z)/22:0); enzyme: 1-acyl-sn-glycerol-3-phosphate acyltransferase alpha (AGPAT1)
5. Water + PA(20:1(11Z)/22:0) => DG(20:1(11Z)/22:0/0:0) + Phosphate; enzyme: Lipin 1 (LPIN1)
6. DG(20:1(11Z)/22:0/0:0) + Adrenoyl-CoA => Coenzyme A + TG(20:1(11Z)/22:0/22:4(7Z,10Z,13Z,16Z)); enzyme: Diacylglycerol O-acyltransferase 1 (DGAT1)

Linked pathways:
Glycolysis via Dihydroxyacetone phosphate

Proteins:
Glycerol-3-phosphate dehydrogenase [NAD(+)], cytoplasmic (GPD1, Q5EA88); Dihydroxyacetone phosphate acyltransferase (GNPAT, A4IF87); Lipin 1 (LPIN1, E1BPE8); Diacylglycerol O-acyltransferase 1 (DGAT1, Q8MK44); 1-acyl-sn-glycerol-3-phosphate acyltransferase alpha (AGPAT1, Q95JH2)

Metabolites:
Adrenoyl-CoA; Coenzyme A; DG(20:1(11Z)/22:0/0:0); Dihydroxyacetone phosphate; Docosanoyl-CoA; Glycerol 3-phosphate; Gondoyl-CoA; Hydrogen Ion; LPA(20:1(11Z)/0:0); NAD; NADH; PA(20:1(11Z)/22:0); Phosphate; TG(20:1(11Z)/22:0/22:4(7Z,10Z,13Z,16Z)); Water